Glycine and Serine Metabolism in Rhodococcus erythropolis CCM2595
Subsystem of EMBL GEMs Rhodococcus erythropolis CCM2595, a genome-scale metabolic model of Rhodococcus erythropolis CCM2595. It holds 9 reactions and 11 genes.
The model file names no subsystems; reactions are grouped by the subsystem or pathway that their identifiers have in BiGG, VMH, KEGG or MetaCyc, so a group may be only a fragment of its pathway.

reaction | equation | compartment | EC | gene rule | PMID
D-serine dehydrogenase | NADP+ + D-Serine <-> 2-Aminomalonate semialdehyde + H+ + NADPH | cytosol | - | WP_003942076.1 | -
L-serine dehydrogenase | NADP+ + L-Serine <-> 2-Aminomalonate semialdehyde + H+ + NADPH | cytosol | 1.1.1.276 | WP_003942076.1 | -
Phosphoglycerate dehydrogenase | 3-Phospho-D-glycerate + NAD+ -> 3-Phosphohydroxypyruvate + H+ + NADH | cytosol | 1.1.1.95 | WP_003944758.1 | -
Phosphoserine transaminase | 3-Phosphohydroxypyruvate + L-Glutamate -> 2-Oxoglutarate + O-Phospho-L-serine | cytosol | 2.6.1.52 | WP_007733484.1 | -
Phosphoserine phosphatase (L-serine) | H2O + O-Phospho-L-serine -> Phosphate + L-Serine | cytosol | 3.1.3.3 | WP_020968932.1 or WP_020969288.1 | -
Glycine hydroxymethyltransferase, reversible | L-Serine + 5,6,7,8-Tetrahydrofolate <-> Glycine + H2O + 5,10-Methylenetetrahydrofolate | cytosol | 2.1.2.1 | WP_020970051.1 or WP_020970258.1 | -
Glycine C-acetyltransferase | Acetyl-CoA + Glycine <-> L-2-Amino-3-oxobutanoate + CoA | cytosol | 2.3.1.37 | - | -
L-serine deaminase | L-Serine -> Ammonium + Pyruvate | cytosol | 4.3.1.19 | WP_020969096.1 or WP_020969363.1 or WP_020970265.1 or WP_030243654.1 | -
D-serine deaminase | D-Serine -> Ammonium + Pyruvate | cytosol | 4.3.1.18 | WP_020969363.1 | -